Generated from BioCyc Pathway/Genome Database (SystemsBioinformatics/pub-data): arsenic detoxification (yeast)
Organism: Lactiplantibacillus plantarum WCFS1
3 reactions and 1 gene.

reaction | equation | compartment | EC | gene rule | PMID
_3.6.3.16-RXN: 3.6.3.16-RXN | arsenite [CCO-IN] + H2O [CCO-IN] + ATP [CCO-IN] → arsenite [CCO-OUT] + phosphate [CCO-IN] + ADP [CCO-IN] + H+ [CCO-IN] | several | 3.6.3.16 | - | -
RXN-982-ARSENATE/Reduced-NrdH-Proteins/PROTON//CPD-763/Oxidized-NrdH-Proteins/WATER.76. | arsenate + a reduced NrdH glutaredoxin-like protein + H+ → arsenite + an oxidized NrdH glutaredoxin-like protein + H2O | CCO-CYTOSOL | 1.20.4.1 | lp_0059 | -
RXN-982: arsenate reductase (glutaredoxin) | arsenate + a reduced glutaredoxin + H+ → arsenite + an oxidized glutaredoxin + H2O | CCO-CYTOSOL | 1.20.4.1 | lp_0059 | -